One subsystem of iEco1339_MG1655 (laurashub/BMI206IndividualProject), a genome-scale metabolic model of Escherichia coli str. K-12 substr. MG1655: 13 reactions and 22 genes.

1. fumarate reductase, EC 1.3.99.1
   2-Demethylmenaquinol 8 + Fumarate => 2-Demethylmenaquinone 8 + Succinate  (cytosol)
   Genes: frdD and frdC and frdB and frdA

2. succinyl-CoA synthetase (ADP-forming), EC 6.2.1.5
   ATP + CoA + Succinate <=> ADP + Phosphate + Succinyl-CoA  (cytosol)
   Genes: sucC and sucD

3. fumarase, EC 4.2.1.2
   Fumarate + H2O <=> L-Malate  (cytosol)
   Genes: (fumA) or (fumB) or (fumC)

4. malate dehydrogenase, EC 1.1.1.37
   L-Malate + NAD+ <=> H+ + NADH + Oxaloacetate  (cytosol)
   Genes: mdh

5. citrate synthase
   Acetyl-CoA + H2O + Oxaloacetate => Citrate + CoA + H+  (cytosol)
   Genes: gltA

6. aconitase (half-reaction A, Citrate hydro-lyase), EC 4.2.1.3
   Citrate <=> cis-Aconitate + H2O  (cytosol)
   Genes: (acnA) or (acnB)

7. aconitase (half-reaction B, Isocitrate hydro-lyase), EC 4.2.1.3
   cis-Aconitate + H2O <=> Isocitrate  (cytosol)
   Genes: (acnB) or (acnA)

8. isocitrate dehydrogenase (NADP), EC 1.1.1.42
   Isocitrate + NADP+ <=> 2-Oxoglutarate + CO2 + NADPH  (cytosol)
   Genes: icd

9. 2-Oxogluterate dehydrogenase
   2-Oxoglutarate + CoA + NAD+ => CO2 + NADH + Succinyl-CoA  (cytosol)
   Genes: lpd and sucA and sucB

10. Citrate lyase, EC 4.1.3.6
   Citrate => Acetate + Oxaloacetate  (cytosol)
   Genes: citX and citF and citE and citD

11. Malate dehydrogenase (ubiquinone 8 as acceptor), EC 1.1.99.16
   L-Malate + Ubiquinone-8 => Oxaloacetate + Ubiquinol-8  (cytosol)
   Genes: mqo

12. Malate dehydrogenase (menaquinone 8 as acceptor), EC 1.1.99.16
   L-Malate + Menaquinone 8 => Menaquinol 8 + Oxaloacetate  (cytosol)
   Genes: mqo

13. fumarate reductase, EC 1.3.99.1
   Fumarate + Menaquinol 8 => Menaquinone 8 + Succinate  (cytosol)
   Genes: frdD and frdC and frdB and frdA

Subsystem: Citric Acid Cycle